L_salivarius (behzadk/ParaGEM): Membrane Lipid Metabolism
Organism: an organism or community that the file does not name
37 reactions and 10 genes.
The model file names no subsystems; reactions are grouped by the subsystem or pathway that their identifiers have in BiGG, VMH, KEGG or MetaCyc, so a group may be only a fragment of its pathway.

reaction | equation | compartment | EC | gene rule | PMID
Acetyl-CoA C-acyltransferase (butanoyl-CoA) (r) | Acetyl-CoA + Butanoyl-CoA ⇌ 3-Oxohexanoyl-CoA + CoA | cytosol | 2.3.1.9 | - | -
3-hydroxyacyl-CoA dehydrogenase (3-oxohexanoyl-CoA) | 3-Oxohexanoyl-CoA + H+ + NADH ⇌ (S)-3-Hydroxyhexanoyl-CoA + NAD+ | cytosol | 1.1.1.35 | KRM69663_1 | -
3-hydroxyacyl-CoA dehydratase (3-hydroxyhexanoyl-CoA) | (S)-3-Hydroxyhexanoyl-CoA ⇌ H2O + Trans-Hex-2-enoyl-CoA | cytosol | 4.2.1.74 | KRM69663_1 | -
3-hydroxyacyl-CoA dehydrogenase (3-oxohexanoyl-CoA) | (S)-3-Hydroxyhexanoyl-CoA + NAD+ → 3-Oxohexanoyl-CoA + H+ + NADH | cytosol | 1.1.1.35 | KRM69663_1 | -
Acetyl-CoA C-acyltransferase (hexanoyl-CoA) (r) | Acetyl-CoA + Hexanoyl-CoA (n-C6:0CoA) ⇌ 3-Oxooctanoyl-CoA + CoA | cytosol | 2.3.1.9 | - | -
3-hydroxyacyl-CoA dehydrogenase (3-oxooctanoyl-CoA) | 3-Oxooctanoyl-CoA + H+ + NADH ⇌ (S)-3-Hydroxyoctanoyl-CoA + NAD+ | cytosol | 1.1.1.35 | KRM69663_1 | -
3-hydroxyacyl-CoA dehydrogenase (3-oxooctanoyl-CoA) | (S)-3-Hydroxyoctanoyl-CoA + NAD+ → 3-Oxooctanoyl-CoA + H+ + NADH | cytosol | 1.1.1.35 | KRM69663_1 | -
Acetyl-CoA carboxylase | Acetyl-CoA + ATP + Bicarbonate → ADP + H+ + Malonyl-CoA + Phosphate | cytosol | 6.4.1.2 | KRM70344_1 and KRM70346_1 and KRM70347_1 and KRM70348_1 | -
Malonyl-CoA-ACP transacylase | Acyl carrier protein + Malonyl-CoA ⇌ CoA + Malonyl-[acyl-carrier protein] | cytosol | 2.3.1.86 | KRM70341_1 and KRM71005_1 | -
Beta-ketoacyl-ACP synthase | Acetyl-ACP + H+ + Malonyl-[acyl-carrier protein] → Acyl carrier protein + Acetoacetyl-ACP + CO2 | cytosol | 2.3.1.86 | KRM70343_1 or KRM70745_1 | -
Acetyl-CoA ACP transacylase | Acyl carrier protein + Acetyl-CoA ⇌ Acetyl-ACP + CoA | cytosol | 2.3.1.86 | KRM70745_1 or (KRM70339_1 and KRM71005_1) | -
Beta-ketoacyl-ACP synthase (2) | Acetyl-CoA + H+ + Malonyl-[acyl-carrier protein] → Acetoacetyl-ACP + CO2 + CoA | cytosol | 2.3.1.180 | KRM70339_1 or KRM70745_1 | -
Malonyl-ACP decarboxylase | H+ + Malonyl-[acyl-carrier protein] → Acetyl-ACP + CO2 | cytosol | 4.1.1.87 | KRM70745_1 | -
Acyl-CoA dehydrogenase (decanoyl-CoA) | Decanoyl-CoA (n-C10:0CoA) + FAD ⇌ Trans-Dec-2-enoyl-CoA + FADH2 | cytosol | 1.3.99.3 | - | -
3-hydroxyacyl-CoA dehydratase (3-hydroxydecanoyl-CoA) | (S)-3-Hydroxydecanoyl-CoA ⇌ Trans-Dec-2-enoyl-CoA + H2O | cytosol | 4.2.1.74 | KRM69663_1 | -
Acyl-CoA dehydrogenase (dodecanoyl-CoA) | Dodecanoyl-CoA (n-C12:0CoA) + FAD → Trans-Dodec-2-enoyl-CoA + FADH2 | cytosol | 1.3.99.3 | - | -
3-hydroxyacyl-CoA dehydratase (3-hydroxydodecanoyl-CoA) | (S)-3-Hydroxydodecanoyl-CoA ⇌ Trans-Dodec-2-enoyl-CoA + H2O | cytosol | 4.2.1.74 | KRM69663_1 | -
Acyl-CoA dehydrogenase (hexadecanoyl-CoA) | FAD + Palmitoyl-CoA (n-C16:0CoA) ⇌ FADH2 + Trans-Hexadec-2-enoyl-CoA | cytosol | 1.3.99.3 | - | -
3-cis-2-trans-enoyl-CoA isomerase | Hexadecenoyl-CoA (n-C16:1CoA) ⇌ Trans-Hexadec-2-enoyl-CoA | cytosol | 5.3.3.8 | KRM69663_1 | -
3-hydroxyacyl-CoA dehydratase (3-hydroxyhexadecanoyl-CoA) | (S)-3-Hydroxyhexadecanoyl-CoA ⇌ H2O + Trans-Hexadec-2-enoyl-CoA | cytosol | 4.2.1.74 | KRM69663_1 | -
Acyl-CoA dehydrogenase (octadecanoyl-CoA) | FAD + Stearoyl-CoA (n-C18:0CoA) ⇌ FADH2 + Trans-Octadec-2-enoyl-CoA | cytosol | - | - | -
3-cis-2-trans-enoyl-CoA isomerase | Octadecenoyl-CoA (n-C18:1CoA) ⇌ Trans-Octadec-2-enoyl-CoA | cytosol | 5.3.3.8 | KRM69663_1 | -
3-cis-2-trans-enoyl-CoA isomerase | Tetradecenoyl-CoA (n-C14:1CoA) ⇌ Trans-Tetradec-2-enoyl-CoA | cytosol | 5.3.3.8 | KRM69663_1 | -
3-hydroxyacyl-CoA dehydratase (3-hydroxytetradecanoyl-CoA) | (S)-3-Hydroxytetradecanoyl-CoA ⇌ H2O + Trans-Tetradec-2-enoyl-CoA | cytosol | 4.2.1.74 | KRM69663_1 | -
3-hydroxyacyl-CoA dehydratase (3-hydroxybutanoyl-CoA) | (S)-3-Hydroxybutanoyl-CoA ⇌ Crotonoyl-CoA + H2O | cytosol | 4.2.1.55 | KRM69663_1 | -
3-hydroxyacyl-CoA dehydrogenase (acetoacetyl-CoA) | Acetoacetyl-CoA + H+ + NADH ⇌ (S)-3-Hydroxybutanoyl-CoA + NAD+ | cytosol | 1.1.1.35 | KRM69663_1 | -
3-hydroxyacyl-CoA dehydrogenase (acetoacetyl-CoA) | (S)-3-Hydroxybutanoyl-CoA + NAD+ → Acetoacetyl-CoA + H+ + NADH | cytosol | 1.1.1.35 | KRM69663_1 | -
3-hydroxyacyl-CoA dehydrogenase (3-oxodecanoyl-CoA) | 3-Oxodecanoyl-CoA + H+ + NADH ⇌ (S)-3-Hydroxydecanoyl-CoA + NAD+ | cytosol | 1.1.1.35 | KRM69663_1 | -
3-hydroxyacyl-CoA dehydrogenase (3-oxodecanoyl-CoA) | (S)-3-Hydroxydecanoyl-CoA + NAD+ → 3-Oxodecanoyl-CoA + H+ + NADH | cytosol | 1.1.1.35 | KRM69663_1 | -
3-hydroxyacyl-CoA dehydrogenase (3-oxododecanoyl-CoA) | 3-Oxododecanoyl-CoA + H+ + NADH ⇌ (S)-3-Hydroxydodecanoyl-CoA + NAD+ | cytosol | 1.1.1.35 | KRM69663_1 | -
3-hydroxyacyl-CoA dehydrogenase (3-oxododecanoyl-CoA) | (S)-3-Hydroxydodecanoyl-CoA + NAD+ → 3-Oxododecanoyl-CoA + H+ + NADH | cytosol | 1.1.1.35 | KRM69663_1 | -
3-hydroxyacyl-CoA dehydrogenase (3-oxotetradecanoyl-CoA) | 3-Oxotetradecanoyl-CoA + H+ + NADH ⇌ (S)-3-Hydroxytetradecanoyl-CoA + NAD+ | cytosol | 1.1.1.35 | KRM69663_1 | -
3-hydroxyacyl-CoA dehydrogenase (3-oxotetradecanoyl-CoA) | (S)-3-Hydroxytetradecanoyl-CoA + NAD+ → 3-Oxotetradecanoyl-CoA + H+ + NADH | cytosol | 1.1.1.35 | KRM69663_1 | -
3-hydroxyacyl-CoA dehydrogenase (3-oxohexadecanoyl-CoA) | 3-Oxohexadecanoyl-CoA + H+ + NADH ⇌ (S)-3-Hydroxyhexadecanoyl-CoA + NAD+ | cytosol | 1.1.1.35 | KRM69663_1 | -
3-hydroxyacyl-CoA dehydrogenase (3-oxohexadecanoyl-CoA) | (S)-3-Hydroxyhexadecanoyl-CoA + NAD+ → 3-Oxohexadecanoyl-CoA + H+ + NADH | cytosol | 1.1.1.35 | KRM69663_1 | -
3-hydroxyacyl-CoA dehydrogenase (3-oxooctadecanoyl-CoA), peroxisomal | 3-Oxooctadecanoyl-CoA + H+ + NADH ⇌ (S)-3-Hydroxyoctadecanoyl-CoA + NAD+ | cytosol | 1.1.1.35 | KRM69663_1 | -
3-hydroxyacyl-CoA dehydrogenase (3-oxooctadecanoyl-CoA) | (S)-3-Hydroxyoctadecanoyl-CoA + NAD+ → 3-Oxooctadecanoyl-CoA + H+ + NADH | cytosol | 1.1.1.35 | KRM69663_1 | -

Genes: KRM70344_1, KRM70346_1, KRM70347_1, KRM70348_1, KRM70745_1, KRM70339_1, KRM71005_1, KRM69663_1, KRM70343_1, KRM70341_1